Squalene and cholesterol synthesis in Staphylococcus aureus subsp aureus CM05
Subsystem of AGORA2 Staphylococcus aureus subsp aureus CM05, a genome-scale metabolic model of Staphylococcus aureus subsp aureus CM05, version 2.01. It holds 5 reactions and 6 genes.

reaction | equation | compartment | EC | gene rule | PMID
Hydroxymethylglutaryl CoA synthase | CoA + H+ + Hydroxymethylglutaryl-CoA <-> Acetoacetyl-CoA + Acetyl-CoA + H2O | cytosol | 2.3.3.10 | HMPREF1384_RS15630 or HMPREF1384_RS17955 | -
Mevalonate Kinase (ATP) Cytosol | ATP + (R)-mevalonate -> (R)-5-phosphonatomevalonate(3-) + ADP + H+ | cytosol | - | HMPREF1384_RS10475 | -
Phosphomevalonate Kinase, Cytosol | (R)-5-phosphonatomevalonate(3-) + ATP -> (R)-5-Diphosphomevalonate + ADP | cytosol | - | HMPREF1384_RS10485 | -
Diphosphomevalonate Decarboxylase, Cytosol | (R)-5-Diphosphomevalonate + ATP -> ADP + CO2 + Isopentenyl diphosphate + phosphate | cytosol | - | HMPREF1384_RS10480 | -
Isopentenyl-Diphosphate D-Isomerase | Isopentenyl diphosphate <-> Dimethylallyl diphosphate | cytosol | 5.3.3.2 | HMPREF1384_RS11275 | -

Genes: HMPREF1384_RS10480, HMPREF1384_RS15630, HMPREF1384_RS17955, HMPREF1384_RS11275, HMPREF1384_RS10475, HMPREF1384_RS10485